Cell Wall/Membrane/Envelope Metabolism in an organism or community that the file does not name
Subsystem of SRR9275076.asm1 (Gibbons-Lab/2021_microbiome_course_data), a genome-scale metabolic model of an organism or community that the file does not name. It holds 3 reactions and 2 genes.
The model file names no subsystems; reactions are grouped by the subsystem or pathway that their identifiers have in BiGG, VMH, KEGG or MetaCyc, so a group may be only a fragment of its pathway.

reaction | equation | compartment | EC | gene rule | PMID
UAGDP_1: UDP-N-acetylglucosamine diphosphorylase | N-Acetyl-D-glucosamine 1-phosphate + UTP + H+ => Diphosphate + UDP-N-acetyl-D-glucosamine | cytosol | - | k141_25_121 | -
UAGCVT_1: UDP-N-acetylglucosamine 1-carboxyvinyltransferase | Phosphoenolpyruvate + UDP-N-acetyl-D-glucosamine => Phosphate + UDP-N-acetyl-3-O-(1-carboxyvinyl)-D-glucosamine | cytosol | - | k141_37_217 | -
UAGPT2_1: UDP-N-acetylglucosamine-N-acetylmuramyl-(pentapeptide)pyrophosphoryl-undecaprenol N-acetylglucosamine transferase | Undecaprenyl-diphospho-N-acetylmuramoyl-L-alanyl-gamma-D-glutamyl-L-lysyl-D-alanyl-D-alanine + UDP-N-acetyl-D-glucosamine <=> Undecaprenyl-diphospho-N-acetylmuramoyl-(N-acetylglucosamine)-L-alanyl-gamma-D-glutamyl-L-lysyl-D-alanyl-D-alanine + UDP + H+ | cytosol | - | - | -

Genes: k141_37_217, k141_25_121